# Valine, leucine and isoleucine biosynthesis - Saccharolobus solfataricus SARC-B
KEGG pathway ssol00290
Organism: Saccharolobus solfataricus SARC-B (Prokaryotes > Archaea > Thermoproteota > Saccharolobus)
The steps and any description are KEGG's general ones. This genome's genes are matched to them by orthology.
Class: Metabolism > Amino acid metabolism

Leucine biosynthesis, 2-oxoisovalerate => 2-oxoisocaproate (module M00432, complete in this genome):
(1) 3-Methyl-2-oxobutanoic acid + Acetyl-CoA => alpha-Isopropylmalate. alpha-Isopropylmalate + CoA <=> Acetyl-CoA + 3-Methyl-2-oxobutanoic acid + H2O (R01213, EC 2.3.3.13). Catalysed by 2-isopropylmalate synthase: SULB_0207, SULB_1140, lysS (SULB_1990).
(2) alpha-Isopropylmalate <=> (2R,3S)-3-Isopropylmalate. alpha-Isopropylmalate <=> 2-Isopropylmaleate + H2O (R03968, EC 4.2.1.33). Catalysed by 3-isopropylmalate/(R)-2-methylmalate dehydratase large subunit: SULB_0266; 3-isopropylmalate/(R)-2-methylmalate dehydratase small subunit: SULB_0265. Then: (2R,3S)-3-Isopropylmalate <=> 2-Isopropylmaleate + H2O (R04001, EC 4.2.1.33). Catalysed by 3-isopropylmalate/(R)-2-methylmalate dehydratase large subunit: SULB_0266; 3-isopropylmalate/(R)-2-methylmalate dehydratase small subunit: SULB_0265.
(3) (2R,3S)-3-Isopropylmalate => 4-Methyl-2-oxopentanoate. (2R,3S)-3-Isopropylmalate + NAD+ <=> (2S)-2-Isopropyl-3-oxosuccinate + NADH + H+ (R04426, EC 1.1.1.85). Catalysed by 3-isopropylmalate dehydrogenase: SULB_1808. Then: 4-Methyl-2-oxopentanoate + CO2 <=> (2S)-2-Isopropyl-3-oxosuccinate (R01652). Non-enzymatic.

Valine/isoleucine biosynthesis, pyruvate => valine / 2-oxobutanoate => isoleucine (module M00019, partly present):
(1) Pyruvate => (S)-2-Acetolactate. (S)-2-Acetolactate + CO2 <=> 2 Pyruvate (R00226, EC 2.2.1.6). Catalysed by acetolactate synthase I/II/III large subunit: SULB_0982, SULB_1672.
(2) (S)-2-Acetolactate <=> 3-Hydroxy-3-methyl-2-oxobutanoic acid (R05071, EC 1.1.1.86). Catalysed by ketol-acid reductoisomerase: ilvC (SULB_1670), ilvC (SULB_2769).
(3) 3-Hydroxy-3-methyl-2-oxobutanoic acid <=> (R)-2,3-Dihydroxy-3-methylbutanoate. (R)-2,3-Dihydroxy-3-methylbutanoate + NADP+ <=> 3-Hydroxy-3-methyl-2-oxobutanoic acid + NADPH + H+ (R04440, EC 1.1.1.86). Catalysed by ketol-acid reductoisomerase: ilvC.
* Alternative to steps 2-3: (S)-2-Acetolactate => (R)-2,3-Dihydroxy-3-methylbutanoate. (R)-2,3-Dihydroxy-3-methylbutanoate + NADP+ <=> (S)-2-Acetolactate + NADPH + H+ (R04439, EC 1.1.1.86). Catalysed by ketol-acid reductoisomerase: ilvC.
(4) (R)-2,3-Dihydroxy-3-methylbutanoate => 3-Methyl-2-oxobutanoic acid. (R)-2,3-Dihydroxy-3-methylbutanoate <=> 3-Methyl-2-oxobutanoic acid + H2O (R04441, EC 4.2.1.9). Catalysed by dihydroxy-acid dehydratase: ilvD (SULB_0886).
(5) 3-Methyl-2-oxobutanoic acid => L-Valine. Reaction R01214. No gene is listed for this step.
(6) New starting compound: 2-Oxobutanoate => (S)-2-Aceto-2-hydroxybutanoate. Pyruvate + 2-Oxobutanoate <=> (S)-2-Aceto-2-hydroxybutanoate + CO2 (R08648, EC 2.2.1.6). Catalysed by acetolactate synthase I/II/III large subunit: SULB_0982, SULB_1672.
(7) (S)-2-Aceto-2-hydroxybutanoate <=> (R)-3-Hydroxy-3-methyl-2-oxopentanoate (R05069, EC 1.1.1.86). Catalysed by ketol-acid reductoisomerase: ilvC.
(8) (R)-3-Hydroxy-3-methyl-2-oxopentanoate <=> (R)-2,3-Dihydroxy-3-methylpentanoate. (R)-2,3-Dihydroxy-3-methylpentanoate + NADP+ <=> (R)-3-Hydroxy-3-methyl-2-oxopentanoate + NADPH + H+ (R05068, EC 1.1.1.86). Catalysed by ketol-acid reductoisomerase: ilvC.
(9) (R)-2,3-Dihydroxy-3-methylpentanoate => (S)-3-Methyl-2-oxopentanoic acid. (R)-2,3-Dihydroxy-3-methylpentanoate <=> (S)-3-Methyl-2-oxopentanoic acid + H2O (R05070, EC 4.2.1.9). Catalysed by dihydroxy-acid dehydratase: ilvD.
(10) (S)-3-Methyl-2-oxopentanoic acid => L-Isoleucine. Reaction R02199. No gene is listed for this step.

Isoleucine biosynthesis, pyruvate => 2-oxobutanoate (module M00535, partly present):
(1) Pyruvate => (R)-2-Methylmalate. Reaction R07399. No gene is listed for this step.
(2) (R)-2-Methylmalate => 2-Methylmaleate. (R)-2-Methylmalate <=> 2-Methylmaleate + H2O (R03896, EC 4.2.1.35). Catalysed by 3-isopropylmalate/(R)-2-methylmalate dehydratase large subunit: SULB_0266; 3-isopropylmalate/(R)-2-methylmalate dehydratase small subunit: SULB_0265.
(3) 2-Methylmaleate => D-erythro-3-Methylmalate. 2-Methylmaleate + H2O <=> D-erythro-3-Methylmalate (R03898, EC 4.2.1.35). Catalysed by 3-isopropylmalate/(R)-2-methylmalate dehydratase large subunit: SULB_0266; 3-isopropylmalate/(R)-2-methylmalate dehydratase small subunit: SULB_0265.
(4) D-erythro-3-Methylmalate => 2-Oxobutanoate. 2-Oxobutanoate + CO2 + NADH + H+ <=> D-erythro-3-Methylmalate + NAD+ (R00994, EC 1.1.1.85). Catalysed by 3-isopropylmalate dehydrogenase: SULB_1808.

Further reactions:
* L-Threonine => 2-Oxobutanoate. L-Threonine <=> 2-Oxobutanoate + Ammonia (R00996, EC 4.3.1.19). Catalysed by threonine dehydratase: SULB_1265.

Compounds on the reference map, across all species:
Pyruvate; Acetyl-CoA; 2-Oxobutanoate; L-Leucine; 3-Methyl-2-oxobutanoic acid; L-Valine; L-Threonine; 4-Methyl-2-oxopentanoate; L-Isoleucine; (S)-3-Methyl-2-oxopentanoic acid; 2-Methylmaleate; alpha-Isopropylmalate; (R)-2-Methylmalate; 2-Isopropylmaleate; 3-Hydroxy-3-methyl-2-oxobutanoic acid; (2S)-2-Isopropyl-3-oxosuccinate; (R)-2,3-Dihydroxy-3-methylbutanoate; (2R,3S)-3-Isopropylmalate; (S)-2-Aceto-2-hydroxybutanoate; (R)-2,3-Dihydroxy-3-methylpentanoate; (S)-2-Acetolactate; D-erythro-3-Methylmalate; (R)-3-Hydroxy-3-methyl-2-oxopentanoate

Modules complete in this genome:
* Leucine biosynthesis, 2-oxoisovalerate => 2-oxoisocaproate (M00432)

Related pathways:
* Glycine, serine and threonine metabolism; Valine, leucine and isoleucine degradation; Pyruvate metabolism
